One subsystem of Quek2008 - Genome-scale metabolic network of Mus musculus (ankueken/concordant_complexes), a genome-scale metabolic model of an organism or community that the file does not name: 23 reactions.
The model file names no subsystems; reactions are grouped by the subsystem or pathway that their identifiers have in BiGG, VMH, KEGG or MetaCyc, so a group may be only a fragment of its pathway.

1. CMP-N-acetylneuraminate:lactosylceramide
   CMP-N-acetylneuraminate + Lactosylceramide → CMP + GM3  (cytosol)

2. (N-Acetylneuraminyl)-galactosylglucosylceramide
   GM3 + UDP-N-acetyl-D-galactosamine → UDP + GM2  (cytosol)

3. UDPgalactose:N-acetyl-D-galactosaminyl-(N-acetylneuraminyl)-D-
   UDP-D-galactose + GM2 → UDP + GM1  (cytosol)

4. CMP-N-acetylneuraminate:D-galactosyl-N-acetyl-D-galactosaminyl-(N-
   CMP-N-acetylneuraminate + GM1 → CMP + GD1a  (cytosol)

5. CMP-N-acetylneuraminate:alpha-N-acetylneuraminyl-2,3-beta-D-
   CMP-N-acetylneuraminate + GD1a → CMP + GT1a  (cytosol)

6. R05945
   CMP-N-acetylneuraminate + GD1a → CMP + GT1aalpha  (cytosol)

7. R05944
   GM1 + GDP-L-fucose → GDP + Fucosyl-GM1  (cytosol)

8. D-Galactosyl-N-acetyl-D-galactosaminyl-(N-acetylneuraminyl)-D-
   H2O + GM1 → Galactose + GM2  (cytosol)

9. N-Acetyl-D-galactosaminyl-(N-acetylneuraminyl)-D-galactosyl-D-
   H2O + GM2 → N-Acetyl-D-galactosamine + GM3  (cytosol)

10. CMP-N-acetylneuraminate:alpha-N-acetylneuraminyl-2,3-beta-D-
   CMP-N-acetylneuraminate + GM3 → CMP + GD3  (cytosol)

11. (N-Acetylneuraminyl)-galactosylglucosylceramide
   GD3 + UDP-N-acetyl-D-galactosamine → UDP + GD2  (cytosol)

12. rxn03460
   UDP-D-galactose + GD2 → CMP + GD1b  (cytosol)

13. rxn03466
   CMP-N-acetylneuraminate + GD1b → CMP + GT1b  (cytosol)

14. R05950
   CMP-N-acetylneuraminate + GT1b → CMP + GQ1b  (cytosol)

15. R05951
   CMP-N-acetylneuraminate + GT1b → CMP + GQ1balpha  (cytosol)

16. R05947
   CMP-N-acetylneuraminate + GD3 → CMP + GT3  (cytosol)

17. R05952
   GT3 + UDP-N-acetyl-D-galactosamine → UDP + GT2  (cytosol)

18. R05953
   UDP-D-galactose + GT2 → UDP + GT1c  (cytosol)

19. UDP-N-Acetyl-D-galactosamine:(N-acetylneuraminyl)-D-galactosyl--D-
   Lactosylceramide + UDP-N-acetyl-D-galactosamine → UDP + GA2  (cytosol)

20. rxn03461
   UDP-D-galactose + GA2 → UDP + GA1  (cytosol)

21. R05957
   CMP-N-acetylneuraminate + GA1 → CMP + GM1b  (cytosol)

22. R05958
   CMP-N-acetylneuraminate + GM1b → CMP + GD1c  (cytosol)

23. R05959
   CMP-N-acetylneuraminate + GM1b → CMP + GD1ai  (cytosol)

Subsystem: Glycosphingolipid biosynthesis - ganglio series